SRR9220222.asm1 (Gibbons-Lab/2021_microbiome_course_data): Folate biosynthesis
Organism: an organism or community that the file does not name
5 reactions and 5 genes.
The model file names no subsystems; reactions are grouped by the subsystem or pathway that their identifiers have in BiGG, VMH, KEGG or MetaCyc, so a group may be only a fragment of its pathway.

reaction | equation | compartment | EC | gene rule | PMID
DHFOR: Dihydrofolate:NAD+ oxidoreductase | Folate + H+ + NADH → 7,8-Dihydrofolate + NAD+ | cytosol | 1.5.1.3 | k141_307_47 or k141_312_63 | -
DHNPA_1: Dihydroneopterin aldolase | Dihydroneopterin → 2 Amino 4 hydroxy 6 hydroxymethyl 7 8 dihydropteridine + Glycolaldehyde | cytosol | - | k141_26_9 or k141_76_21 | -
DHPS: Dihydropteroate synthase | 2 Amino 4 hydroxy 6 hydroxymethyl 7 8 dihydropteridine + 4-Aminobenzoate → Dihydropteroate + H2O | cytosol | - | k141_86_46 | -
THFOR1: 5,6,7,8-Tetrahydrofolate:NAD+ oxidoreductase | Folate + 2 H+ + 2 NADH → 2 NAD+ + 5,6,7,8-Tetrahydrofolate | cytosol | 1.5.1.3 | k141_307_47 or k141_312_63 | -
THFOR2: 5,6,7,8-Tetrahydrofolate:NADP+ oxidoreductase | Folate + 2 H+ + 2 NADPH → 2 NADP+ + 5,6,7,8-Tetrahydrofolate | cytosol | 1.5.1.3 | k141_307_47 or k141_312_63 | -